One subsystem of SRR9275400.asm1 (Gibbons-Lab/2021_microbiome_course_data), a genome-scale metabolic model of an organism or community that the file does not name: 6 reactions and 1 gene.
The model file names no subsystems; reactions are grouped by the subsystem or pathway that their identifiers have in BiGG, VMH, KEGG or MetaCyc, so a group may be only a fragment of its pathway.

reaction | equation | compartment | EC | gene rule | PMID
CHOLINE-SULFATASE-RXN | Choline sulfate + H2O → Choline + H+ + Sulfate | cytosol | 3.1.6.6 | k79_272_90 | -
Carnitine 3 dehydrogenase | L-Carnitine + NAD+ → 3 dehydrocarnitine + H+ + NADH | cytosol | - | - | -
3 oxoacid CoA transferase  Succinyl CoA dehydrocarnitine | 3 dehydrocarnitine + Succinyl-CoA → 3 dehydrocarnitine coenzyme A + Succinate | cytosol | - | - | -
Glycine betaine CoA C acetyltransferase | CoA + 3 dehydrocarnitine coenzyme A ⇌ Acetyl-CoA + Glycine betaine coenzyme A | cytosol | - | - | -
Glycine betaine CoA thioesterase | Glycine betaine coenzyme A + H2O → CoA + Glycine betaine + H+ | cytosol | - | - | -
Gamma glutamyl gamma aminobutyric acid dehydrogenase | Gamma-glutamyl-gamma-butyraldehyde + H2O + NAD+ ⇌ Gamma-glutamyl-gamma aminobutyric acid + 2 H+ + NADH | cytosol | - | - | -

Subsystem: Alternate Carbon and Nitrogen source, Amines and Polyamines Metabolism